Glycerophospholipid metabolism in an organism or community that the file does not name
Subsystem of SRR9274652.asm1 (Gibbons-Lab/2021_microbiome_course_data), a genome-scale metabolic model of an organism or community that the file does not name. It holds 88 reactions and 9 genes.
The model file names no subsystems; reactions are grouped by the subsystem or pathway that their identifiers have in BiGG, VMH, KEGG or MetaCyc, so a group may be only a fragment of its pathway.

1. 2-acyl-glycerophospho-ethanolamine acyltransferase (n-C12:0) (2AGPEAT120)
   2-Acyl-sn-glycero-3-phosphoethanolamine (n-C12:0) + ATP + Dodecanoate (n-C12:0) -> AMP + Phosphatidylethanolamine (didodecanoyl, n-C12:0) + Diphosphate  (cytosol)
   Genes: k141_7_28

2. 2-acyl-glycerophospho-ethanolamine acyltransferase (n-C14:0) (2AGPEAT140)
   2-Acyl-sn-glycero-3-phosphoethanolamine (n-C14:0) + ATP + Tetradecanoate (n-C14:0) -> AMP + Phosphatidylethanolamine (ditetradecanoyl, n-C14:0) + Diphosphate  (cytosol)
   Genes: k141_7_28

3. 2-acyl-glycerophospho-ethanolamine acyltransferase (n-C16:0) (2AGPEAT160), EC 2.3.1.40
   2-Acyl-sn-glycero-3-phosphoethanolamine (n-C16:0) + ATP + Hexadecanoate (n-C16:0) -> AMP + Phosphatidylethanolamine (dihexadecanoyl, n-C16:0) + Diphosphate  (cytosol)
   Genes: k141_7_28

4. 2-acyl-glycerophospho-ethanolamine acyltransferase (n-C18:0) (2AGPEAT180), EC 2.3.1.40
   2-Acyl-sn-glycero-3-phosphoethanolamine (n-C18:0) + ATP + Octadecanoate (n-C18:0) -> AMP + Phosphatidylethanolamine (dioctadecanoyl, n-C18:0) + Diphosphate  (cytosol)
   Genes: k141_7_28

5. 2-acyl-glycerophospho-ethanolamine acyltransferase (n-C18:1) (2AGPEAT181)
   2-Acyl-sn-glycero-3-phosphoethanolamine (n-C18:1) + ATP + Octadecenoate (n-C18:1) -> AMP + Phosphatidylethanolamine (dioctadec-11-enoyl, n-C18:1) + Diphosphate  (cytosol)
   Genes: k141_7_28

6. 2-acyl-glycerophospho-glycerol acyltransferase (n-C12:0) (2AGPGAT120)
   2-Acyl-sn-glycero-3-phosphoglycerol (n-C12:0) + ATP + Dodecanoate (n-C12:0) -> AMP + Phosphatidylglycerol (didodecanoyl, n-C12:0) + Diphosphate  (cytosol)
   Genes: k141_7_28

7. 2-acyl-glycerophospho-glycerol acyltransferase (n-C14:0) (2AGPGAT140)
   2-Acyl-sn-glycero-3-phosphoglycerol (n-C14:0) + ATP + Tetradecanoate (n-C14:0) -> AMP + Phosphatidylglycerol (ditetradecanoyl, n-C14:0) + Diphosphate  (cytosol)
   Genes: k141_7_28

8. 2-acyl-glycerophospho-glycerol acyltransferase (n-C16:0) (2AGPGAT160)
   2-Acyl-sn-glycero-3-phosphoglycerol (n-C16:0) + ATP + Hexadecanoate (n-C16:0) -> AMP + Phosphatidylglycerol (dihexadecanoyl, n-C16:0) + Diphosphate  (cytosol)
   Genes: k141_7_28

9. Cardiolipin synthase (n-C16:0) (CLPNS160)
   2 Phosphatidylglycerol (dihexadecanoyl, n-C16:0) <-> Cardiolipin (tetrahexadecanoyl, n-C16:0) + Glycerol  (cytosol)

10. CLS
   CDP-1,2-dihexadecanoylglycerol + Phosphatidylglycerol (dihexadecanoyl, n-C16:0) <-> Cardiolipin (tetrahexadecanoyl, n-C16:0) + CMP + H+  (cytosol)

11. 2-acyl-glycerophospho-glycerol acyltransferase (n-C18:0) (2AGPGAT180)
   2-Acyl-sn-glycero-3-phosphoglycerol (n-C18:0) + ATP + Octadecanoate (n-C18:0) -> AMP + Phosphatidylglycerol (dioctadecanoyl, n-C18:0) + Diphosphate  (cytosol)
   Genes: k141_7_28

12. 2-acyl-glycerophospho-glycerol acyltransferase (n-C18:1) (2AGPGAT181)
   2-Acyl-sn-glycero-3-phosphoglycerol (n-C18:1) + ATP + Octadecenoate (n-C18:1) -> AMP + Phosphatidylglycerol (dioctadec-11-enoyl, n-C18:1) + Diphosphate  (cytosol)
   Genes: k141_7_28

13. Diacylglycerol kinase (n-C14:0) (DAGK140)
   1,2-Diacyl-sn-glycerol (ditetradecanoyl, n-C14:0) + ATP -> ADP + H+ + 1,2-ditetradecanoyl-sn-glycerol 3-phosphate  (cytosol)

14. CDP-diacylglycerol synthetase (n-C14:0) (DASYN140), EC 2.7.7.41
   CTP + H+ + 1,2-ditetradecanoyl-sn-glycerol 3-phosphate -> CDP-1,2-ditetradecanoylglycerol + Diphosphate  (cytosol)
   Genes: k141_29_198

15. Phosphatidylglycerol synthase (n-C14:0) (PGSA140)
   CDP-1,2-ditetradecanoylglycerol + Glycerol 3-phosphate -> CMP + H+ + Phosphatidylglycerophosphate (ditetradecanoyl, n-C14:0)  (cytosol)
   Genes: k141_28_118 or k141_29_209

16. Diacylglycerol kinase (n-C14:1) (DAGK141)
   1,2-Diacyl-sn-glycerol (ditetradec-7-enoyl, n-C14:1) + ATP -> ADP + H+ + 1,2-ditetradec-7-enoyl-sn-glycerol 3-phosphate  (cytosol)

17. CDP-diacylglycerol synthetase (n-C14:1) (DASYN141), EC 2.7.7.41
   CTP + H+ + 1,2-ditetradec-7-enoyl-sn-glycerol 3-phosphate -> CDP-1,2-ditetradec-7-enoylglycerol + Diphosphate  (cytosol)
   Genes: k141_29_198

18. Phosphatidylglycerol synthase (n-C14:1) (PGSA141)
   CDP-1,2-ditetradec-7-enoylglycerol + Glycerol 3-phosphate -> CMP + H+ + Phosphatidylglycerophosphate (ditetradec-7-enoyl, n-C14:1)  (cytosol)
   Genes: k141_28_118 or k141_29_209

19. Diacylglycerol kinase (n-C16:0) (DAGK160), EC 2.7.1.107
   1,2-Diacyl-sn-glycerol (dihexadecanoyl, n-C16:0) + ATP -> ADP + H+ + 1,2-dihexadecanoyl-sn-glycerol 3-phosphate  (cytosol)
   Genes: k141_27_13

20. CDP-diacylglycerol synthetase (n-C16:0) (DASYN160), EC 2.7.7.41
   CTP + H+ + 1,2-dihexadecanoyl-sn-glycerol 3-phosphate -> CDP-1,2-dihexadecanoylglycerol + Diphosphate  (cytosol)
   Genes: k141_29_198

21. CDP-Diacylglycerol pyrophostatase (n-C16:0) (CDAPPA160), EC 3.6.1.26
   CDP-1,2-dihexadecanoylglycerol + H2O -> CMP + 2 H+ + 1,2-dihexadecanoyl-sn-glycerol 3-phosphate  (cytosol)

22. Phosphatidylglycerol synthase (n-C16:0) (PGSA160), EC 2.7.8.5
   CDP-1,2-dihexadecanoylglycerol + Glycerol 3-phosphate -> CMP + H+ + Phosphatidylglycerophosphate (dihexadecanoyl, n-C16:0)  (cytosol)
   Genes: k141_28_118 or k141_29_209

23. Phosphatidylglycerol phosphate phosphatase (n-C16:0) (PGPP160), EC 3.1.3.27
   H2O + Phosphatidylglycerophosphate (dihexadecanoyl, n-C16:0) -> Phosphatidylglycerol (dihexadecanoyl, n-C16:0) + Phosphate  (cytosol)
   Genes: k141_24_38

24. Diacylglycerol kinase (n-C16:1) (DAGK161)
   1,2-Diacyl-sn-glycerol (dihexadec-9-enoyl, n-C16:1) + ATP -> ADP + H+ + 1,2-dihexadec-9-enoyl-sn-glycerol 3-phosphate  (cytosol)

25. CDP-diacylglycerol synthetase (n-C16:1) (DASYN161), EC 2.7.7.41
   CTP + H+ + 1,2-dihexadec-9-enoyl-sn-glycerol 3-phosphate -> CDP-1,2-dihexadec-9-enoylglycerol + Diphosphate  (cytosol)
   Genes: k141_29_198

26. Phosphatidylglycerol synthase (n-C16:1) (PGSA161), EC 2.7.8.5
   CDP-1,2-dihexadec-9-enoylglycerol + Glycerol 3-phosphate -> CMP + H+ + Phosphatidylglycerophosphate (dihexadec-9-enoyl, n-C16:1)  (cytosol)
   Genes: k141_28_118 or k141_29_209

27. Diacylglycerol kinase (n-C18:0) (DAGK180)
   1,2-Diacyl-sn-glycerol (dioctadecanoyl, n-C18:0) + ATP -> ADP + H+ + 1,2-dioctadecanoyl-sn-glycerol 3-phosphate  (cytosol)

28. CDP-diacylglycerol synthetase (n-C18:0) (DASYN180), EC 2.7.7.41
   CTP + H+ + 1,2-dioctadecanoyl-sn-glycerol 3-phosphate -> CDP-1,2-dioctadecanoylglycerol + Diphosphate  (cytosol)
   Genes: k141_29_198

29. Phosphatidylglycerol synthase (n-C18:0) (PGSA180), EC 2.7.8.5
   CDP-1,2-dioctadecanoylglycerol + Glycerol 3-phosphate -> CMP + H+ + Phosphatidylglycerophosphate (dioctadecanoyl, n-C18:0)  (cytosol)
   Genes: k141_28_118 or k141_29_209

30. Diacylglycerol kinase (n-C18:1) (DAGK181)
   1,2-Diacyl-sn-glycerol (dioctadec-11-enoyl, n-C18:1) + ATP -> ADP + H+ + 1,2-dioctadec-11-enoyl-sn-glycerol 3-phosphate  (cytosol)

31. CDP-diacylglycerol synthetase (n-C18:1) (DASYN181), EC 2.7.7.41
   CTP + H+ + 1,2-dioctadec-11-enoyl-sn-glycerol 3-phosphate -> CDP-1,2-dioctadec-11-enoylglycerol + Diphosphate  (cytosol)
   Genes: k141_29_198

32. Phosphatidylglycerol synthase (n-C18:1) (PGSA181), EC 2.7.8.5
   CDP-1,2-dioctadec-11-enoylglycerol + Glycerol 3-phosphate -> CMP + H+ + Phosphatidylglycerophosphate (dioctadec-11-enoyl, n-C18:1)  (cytosol)
   Genes: k141_28_118 or k141_29_209

33. Glycerol 3 phosphate dehydrogenase  NAD (G3PD1ir), EC 1.1.1.8, 1.1.1.94
   Dihydroxyacetone phosphate + H+ + NADH <-> Glycerol 3-phosphate + NAD+  (cytosol)
   Genes: k141_32_506

34. Glycerol-3-phosphate acyltransferase (C12:0) (G3PAT120), EC 2.3.1.15
   Dodecanoyl-ACP (n-C12:0ACP) + Glycerol 3-phosphate -> 1-dodecanoyl-sn-glycerol 3-phosphate + Acyl carrier protein  (cytosol)

35. 1-tetradecanoyl-sn-glycerol 3-phosphate O-acyltransferase (n-C12:0) (AGPAT120), EC 2.3.1.51
   1-dodecanoyl-sn-glycerol 3-phosphate + Dodecanoyl-ACP (n-C12:0ACP) -> Acyl carrier protein + 1,2-didodecanoyl-sn-glycerol 3-phosphate  (cytosol)
   Genes: k141_28_107

36. CDP-diacylglycerol synthetase (n-C12:0) (DASYN120), EC 2.7.7.41
   CTP + H+ + 1,2-didodecanoyl-sn-glycerol 3-phosphate -> CDP-1,2-didodecanoylglycerol + Diphosphate  (cytosol)
   Genes: k141_29_198

37. Phosphatidylglycerol synthase (n-C12:0) (PGSA120), EC 2.7.8.5
   CDP-1,2-didodecanoylglycerol + Glycerol 3-phosphate -> CMP + H+ + Phosphatidylglycerophosphate (didodecanoyl, n-C12:0)  (cytosol)
   Genes: k141_28_118 or k141_29_209

38. Glycerol-3-phosphate acyltransferase (C14:1) (G3PAT141), EC 2.3.1.15
   Glycerol 3-phosphate + Cis-tetradec-7-enoyl-[acyl-carrier protein] (n-C14:1) -> 1-tetradec-7-enoyl-sn-glycerol 3-phosphate + Acyl carrier protein  (cytosol)

39. 1-tetradec-7-enoyl-sn-glycerol 3-phosphate O-acyltransferase (n-C14:1) (AGPAT141), EC 2.3.1.51
   1-tetradec-7-enoyl-sn-glycerol 3-phosphate + Cis-tetradec-7-enoyl-[acyl-carrier protein] (n-C14:1) -> Acyl carrier protein + 1,2-ditetradec-7-enoyl-sn-glycerol 3-phosphate  (cytosol)
   Genes: k141_28_107

40. Glycerol-3-phosphate acyltransferase (C16:1) (G3PAT161), EC 2.3.1.15
   Glycerol 3-phosphate + Cis-hexadec-9-enoyl-[acyl-carrier protein] (n-C16:1) -> 1-hexadec-9-enoyl-sn-glycerol 3-phosphate + Acyl carrier protein  (cytosol)

41. 1-hexadec-7-enoyl-sn-glycerol 3-phosphate O-acyltransferase (n-C16:1) (AGPAT161), EC 2.3.1.51
   1-hexadec-9-enoyl-sn-glycerol 3-phosphate + Cis-hexadec-9-enoyl-[acyl-carrier protein] (n-C16:1) -> Acyl carrier protein + 1,2-dihexadec-9-enoyl-sn-glycerol 3-phosphate  (cytosol)
   Genes: k141_28_107

42. Glycerophosphodiester phosphodiesterase (Glycerophosphocholine) (GPDDA1), EC 3.1.4.2, 3.1.4.46
   Sn-Glycero-3-phosphocholine + H2O -> Choline + Glycerol 3-phosphate + H+  (cytosol)
   Genes: k141_27_25

43. Glycerophosphodiester phosphodiesterase (Glycerophosphoethanolamine) (GPDDA2), EC 3.1.4.2, 3.1.4.46
   Sn-Glycero-3-phosphoethanolamine + H2O -> Ethanolamine + Glycerol 3-phosphate + H+  (cytosol)
   Genes: k141_27_25

44. Glycerophosphodiester phosphodiesterase (Glycerophosphoinositol) (GPDDA5), EC 3.1.4.44
   Sn-Glycero-3-phospho-1-inositol + H2O -> Glycerol 3-phosphate + H+ + Myo-Inositol  (cytosol)
   Genes: k141_27_25

45. Lysophospholipase L2 (2-acylglycerophosphoglycerol, n-C14:1) (LPLIPAL2G141)
   2-Acyl-sn-glycero-3-phosphoglycerol (n-C14:1) + H2O -> Glycerophosphoglycerol + H+ + Tetradecenoate (n-C14:1)  (cytosol)

46. Glycerophosphodiester phosphodiesterase (Glycerophosphoglycerol) (GPDDA4), EC 3.1.4.46
   Glycerophosphoglycerol + H2O -> Glycerol 3-phosphate + Glycerol + H+  (cytosol)
   Genes: k141_27_25

47. 2-acyl-glycerophospho-ethanolamine acyltransferase (n-C14:1) (2AGPEAT141)
   2-Acyl-sn-glycero-3-phosphoethanolamine (n-C14:1) + ATP + Tetradecenoate (n-C14:1) -> AMP + Phosphatidylethanolamine (ditetradec-7-enoyl, n-C14:1) + Diphosphate  (cytosol)
   Genes: k141_7_28

48. 2-acyl-glycerophospho-glycerol acyltransferase (n-C14:1) (2AGPGAT141)
   2-Acyl-sn-glycero-3-phosphoglycerol (n-C14:1) + ATP + Tetradecenoate (n-C14:1) -> AMP + Phosphatidylglycerol (ditetradec-7-enoyl, n-C14:1) + Diphosphate  (cytosol)
   Genes: k141_7_28

49. Lysophospholipase L2 (2-acylglycerophosphoglycerol, n-C16:1) (LPLIPAL2G161)
   2-Acyl-sn-glycero-3-phosphoglycerol (n-C16:1) + H2O -> Glycerophosphoglycerol + H+ + Hexadecenoate (n-C16:1)  (cytosol)

50. 2-acyl-glycerophospho-ethanolamine acyltransferase (n-C16:1) (2AGPEAT161)
   2-Acyl-sn-glycero-3-phosphoethanolamine (n-C16:1) + ATP + Hexadecenoate (n-C16:1) -> AMP + Phosphatidylethanolamine (dihexadec-9enoyl, n-C16:1) + Diphosphate  (cytosol)
   Genes: k141_7_28

51. 2-acyl-glycerophospho-glycerol acyltransferase (n-C16:1) (2AGPGAT161)
   2-Acyl-sn-glycero-3-phosphoglycerol (n-C16:1) + ATP + Hexadecenoate (n-C16:1) -> AMP + Phosphatidylglycerol (dihexadec-9-enoyl, n-C16:1) + Diphosphate  (cytosol)
   Genes: k141_7_28

52. Phosphatidate phosphatase (periplasmic, n-C14:1) (PAPA141pp)
   H2O + 1,2-ditetradec-7-enoyl-sn-glycerol 3-phosphate -> 1,2-Diacyl-sn-glycerol (ditetradec-7-enoyl, n-C14:1) + Phosphate  (periplasm)

53. Phosphatidate phosphatase (periplasmic, n-C16:0) (PAPA160pp), EC 3.1.3.4
   H2O + 1,2-dihexadecanoyl-sn-glycerol 3-phosphate -> 1,2-Diacyl-sn-glycerol (dihexadecanoyl, n-C16:0) + Phosphate  (periplasm)

54. Phosphatidate phosphatase (periplasmic, n-C16:1) (PAPA161pp)
   H2O + 1,2-dihexadec-9-enoyl-sn-glycerol 3-phosphate -> 1,2-Diacyl-sn-glycerol (dihexadec-9-enoyl, n-C16:1) + Phosphate  (periplasm)

55. Phosphatidylglycerol phosphate phosphatase (periplasm, n-C14:0) (PGPP120pp), EC 3.1.3.27
   H2O + Phosphatidylglycerophosphate (didodecanoyl, n-C12:0) -> Phosphatidylglycerol (didodecanoyl, n-C12:0) + Phosphate  (periplasm)

56. Phospholipase A1 (phosphatidylglycerol, n-C12:0) (periplasm) (PLIPA1G120pp)
   H2O + Phosphatidylglycerol (didodecanoyl, n-C12:0) -> 2-Acyl-sn-glycero-3-phosphoglycerol (n-C12:0) + Dodecanoate (n-C12:0) + H+  (periplasm)

57. Phospholipase A2 (phosphatidylglycerol, n-C12:0) (periplasm) (PLIPA2G120pp)
   H2O + Phosphatidylglycerol (didodecanoyl, n-C12:0) -> 1-Acyl-sn-glycero-3-phosphoglycerol (n-C12:0) + Dodecanoate (n-C12:0) + H+  (periplasm)

58. Lysophospholipase L1 (2-acylglycerophosphoglycerol, n-C12:0) (periplasm) (LPLIPAL1G120pp)
   1-Acyl-sn-glycero-3-phosphoglycerol (n-C12:0) + H2O -> Dodecanoate (n-C12:0) + Glycerophosphoglycerol + H+  (periplasm)

59. Phosphatidylglycerol phosphate phosphatase (periplasm, n-C14:0) (PGPP140pp)
   H2O + Phosphatidylglycerophosphate (ditetradecanoyl, n-C14:0) -> Phosphatidylglycerol (ditetradecanoyl, n-C14:0) + Phosphate  (periplasm)

60. Cardiolipin synthase (periplasmic, n-C14:0) (CLPNS140pp)
   2 Phosphatidylglycerol (ditetradecanoyl, n-C14:0) <-> Cardiolipin (tetratetradecanoyl, n-C14:0) + Glycerol  (periplasm)

61. Cardiolipin hydrolase (periplasm, n-C14:0) (CLPNH140pp)
   Cardiolipin (tetratetradecanoyl, n-C14:0) + H2O -> H+ + 1,2-ditetradecanoyl-sn-glycerol 3-phosphate + Phosphatidylglycerol (ditetradecanoyl, n-C14:0)  (periplasm)

62. Phosphatidate phosphatase (periplasmic, n-C14:0) (PAPA140pp)
   H2O + 1,2-ditetradecanoyl-sn-glycerol 3-phosphate -> 1,2-Diacyl-sn-glycerol (ditetradecanoyl, n-C14:0) + Phosphate  (periplasm)

63. Phospholipase A1 (phosphatidylglycerol, n-C14:0) (periplasm) (PLIPA1G140pp)
   H2O + Phosphatidylglycerol (ditetradecanoyl, n-C14:0) -> 2-Acyl-sn-glycero-3-phosphoglycerol (n-C14:0) + H+ + Tetradecanoate (n-C14:0)  (periplasm)

64. Cardiolipin synthase (periplasmic, n-C18:0) (CLPNS180pp)
   2 Phosphatidylglycerol (dioctadecanoyl, n-C18:0) <-> Cardiolipin (tetraoctadecanoyl, n-C18:0) + Glycerol  (periplasm)

65. Cardiolipin hydrolase (periplasm, n-C18:0) (CLPNH180pp)
   Cardiolipin (tetraoctadecanoyl, n-C18:0) + H2O -> H+ + 1,2-dioctadecanoyl-sn-glycerol 3-phosphate + Phosphatidylglycerol (dioctadecanoyl, n-C18:0)  (periplasm)

66. Phosphatidate phosphatase (periplasmic, n-C18:0) (PAPA180pp)
   H2O + 1,2-dioctadecanoyl-sn-glycerol 3-phosphate -> 1,2-Diacyl-sn-glycerol (dioctadecanoyl, n-C18:0) + Phosphate  (periplasm)

67. Phospholipase A1 (phosphatidylglycerol, n-C18:0) (periplasm) (PLIPA1G180pp)
   H2O + Phosphatidylglycerol (dioctadecanoyl, n-C18:0) -> 2-Acyl-sn-glycero-3-phosphoglycerol (n-C18:0) + H+ + Octadecanoate (n-C18:0)  (periplasm)

68. Cardiolipin synthase (periplasmic, n-C18:1) (CLPNS181pp)
   2 Phosphatidylglycerol (dioctadec-11-enoyl, n-C18:1) <-> Cardiolipin (tetraoctadec-11-enoyl, n-C18:1) + Glycerol  (periplasm)

69. Cardiolipin hydrolase (periplasm, n-C18:1) (CLPNH181pp)
   Cardiolipin (tetraoctadec-11-enoyl, n-C18:1) + H2O -> H+ + 1,2-dioctadec-11-enoyl-sn-glycerol 3-phosphate + Phosphatidylglycerol (dioctadec-11-enoyl, n-C18:1)  (periplasm)

70. Phosphatidate phosphatase (periplasmic, n-C18:1) (PAPA181pp)
   H2O + 1,2-dioctadec-11-enoyl-sn-glycerol 3-phosphate -> 1,2-Diacyl-sn-glycerol (dioctadec-11-enoyl, n-C18:1) + Phosphate  (periplasm)

71. Phospholipase A1 (phosphatidylglycerol, n-C18:1) (periplasm) (PLIPA1G181pp)
   H2O + Phosphatidylglycerol (dioctadec-11-enoyl, n-C18:1) -> 2-Acyl-sn-glycero-3-phosphoglycerol (n-C18:1) + H+ + Octadecenoate (n-C18:1)  (periplasm)

72. Phosphatidylglycerol phosphate phosphatase (periplasm, n-C14:1) (PGPP141pp)
   H2O + Phosphatidylglycerophosphate (ditetradec-7-enoyl, n-C14:1) -> Phosphatidylglycerol (ditetradec-7-enoyl, n-C14:1) + Phosphate  (periplasm)

73. Phospholipase A1 (phosphatidylglycerol, n-C14:1) (periplasm) (PLIPA1G141pp)
   H2O + Phosphatidylglycerol (ditetradec-7-enoyl, n-C14:1) -> 2-Acyl-sn-glycero-3-phosphoglycerol (n-C14:1) + H+ + Tetradecenoate (n-C14:1)  (periplasm)

74. Phosphatidylglycerol phosphate phosphatase (periplasm, n-C16:0) (PGPP160pp), EC 3.1.3.27
   H2O + Phosphatidylglycerophosphate (dihexadecanoyl, n-C16:0) -> Phosphatidylglycerol (dihexadecanoyl, n-C16:0) + Phosphate  (periplasm)

75. Phospholipase A1 (phosphatidylglycerol, n-C16:0) (periplasm) (PLIPA1G160pp)
   H2O + Phosphatidylglycerol (dihexadecanoyl, n-C16:0) -> 2-Acyl-sn-glycero-3-phosphoglycerol (n-C16:0) + H+ + Hexadecanoate (n-C16:0)  (periplasm)

76. Phosphatidylglycerol phosphate phosphatase (periplasm, n-C16:1) (PGPP161pp), EC 3.1.3.27
   H2O + Phosphatidylglycerophosphate (dihexadec-9-enoyl, n-C16:1) -> Phosphatidylglycerol (dihexadec-9-enoyl, n-C16:1) + Phosphate  (periplasm)

77. Phospholipase A1 (phosphatidylglycerol, n-C16:1) (periplasm) (PLIPA1G161pp)
   H2O + Phosphatidylglycerol (dihexadec-9-enoyl, n-C16:1) -> 2-Acyl-sn-glycero-3-phosphoglycerol (n-C16:1) + H+ + Hexadecenoate (n-C16:1)  (periplasm)

78. Phosphatidylglycerol phosphate phosphatase (periplasm, n-C18:0) (PGPP180pp), EC 3.1.3.27
   H2O + Phosphatidylglycerophosphate (dioctadecanoyl, n-C18:0) -> Phosphatidylglycerol (dioctadecanoyl, n-C18:0) + Phosphate  (periplasm)

79. Phosphatidylglycerol phosphate phosphatase (periplasm, n-C18:1) (PGPP181pp), EC 3.1.3.27
   H2O + Phosphatidylglycerophosphate (dioctadec-11-enoyl, n-C18:1) -> Phosphatidylglycerol (dioctadec-11-enoyl, n-C18:1) + Phosphate  (periplasm)

80. Phospholipase A1 (phosphatidylethanolamine, n-C12:0) (periplasm) (PLIPA1E120pp)
   H2O + Phosphatidylethanolamine (didodecanoyl, n-C12:0) -> 2-Acyl-sn-glycero-3-phosphoethanolamine (n-C12:0) + Dodecanoate (n-C12:0) + H+  (periplasm)

81. Phospholipase A1 (phosphatidylethanolamine, n-C14:0) (periplasm) (PLIPA1E140pp)
   H2O + Phosphatidylethanolamine (ditetradecanoyl, n-C14:0) -> 2-Acyl-sn-glycero-3-phosphoethanolamine (n-C14:0) + H+ + Tetradecanoate (n-C14:0)  (periplasm)

82. Phospholipase A1 (phosphatidylethanolamine, n-C14:1) (periplasm) (PLIPA1E141pp)
   H2O + Phosphatidylethanolamine (ditetradec-7-enoyl, n-C14:1) -> 2-Acyl-sn-glycero-3-phosphoethanolamine (n-C14:1) + H+ + Tetradecenoate (n-C14:1)  (periplasm)

83. Phospholipase A1 (phosphatidylethanolamine, n-C16:0) (periplasm) (PLIPA1E160pp), EC 3.1.1.32
   H2O + Phosphatidylethanolamine (dihexadecanoyl, n-C16:0) -> 2-Acyl-sn-glycero-3-phosphoethanolamine (n-C16:0) + H+ + Hexadecanoate (n-C16:0)  (periplasm)

84. Phospholipase A1 (phosphatidylethanolamine, n-C16:1) (periplasm) (PLIPA1E161pp)
   H2O + Phosphatidylethanolamine (dihexadec-9enoyl, n-C16:1) -> 2-Acyl-sn-glycero-3-phosphoethanolamine (n-C16:1) + H+ + Hexadecenoate (n-C16:1)  (periplasm)

85. Phospholipase A1 (phosphatidylethanolamine, n-C18:0) (periplasm) (PLIPA1E180pp), EC 3.1.1.32
   H2O + Phosphatidylethanolamine (dioctadecanoyl, n-C18:0) -> 2-Acyl-sn-glycero-3-phosphoethanolamine (n-C18:0) + H+ + Octadecanoate (n-C18:0)  (periplasm)

86. Phospholipase A1 (phosphatidylethanolamine, n-C18:1) (periplasm) (PLIPA1E181pp)
   H2O + Phosphatidylethanolamine (dioctadec-11-enoyl, n-C18:1) -> 2-Acyl-sn-glycero-3-phosphoethanolamine (n-C18:1) + H+ + Octadecenoate (n-C18:1)  (periplasm)

87. Phospholipase A2 (phosphatidate, n-C12:0) (periplasm) (PLIPA2A120pp), EC 3.1.1.4
   H2O + 1,2-didodecanoyl-sn-glycerol 3-phosphate -> 1-dodecanoyl-sn-glycerol 3-phosphate + Dodecanoate (n-C12:0) + H+  (periplasm)

88. Lysophospholipase L1 (2-acylglycerophosphotidate, n-C12:0) (periplasm) (LPLIPAL1A120pp), EC 3.1.1.5
   1-dodecanoyl-sn-glycerol 3-phosphate + H2O -> Dodecanoate (n-C12:0) + Glycerol 3-phosphate + H+  (periplasm)

Genes: k141_7_28, k141_28_107, k141_27_13, k141_29_198, k141_32_506, k141_27_25, k141_24_38, k141_28_118, k141_29_209